1287066.3 (emmamglass/PATHGENN): Pentose and glucuronate interconversions
Organism: Enterococcus faecalis DENG1
13 reactions and 15 genes.
The model file names no subsystems; reactions are grouped by the subsystem or pathway that their identifiers have in BiGG, VMH, KEGG or MetaCyc, so a group may be only a fragment of its pathway.
Gene identifiers with a prefix, such as ssil:SOLI23_06880, appear to be sequence matches in KEGG and can belong to other species.

1. Ribulose Phosphate 3 Epimerase, EC 5.-.-.-, 5.1.3.1, 5.1.3.22
   L-ribulose-5-phosphate <=> L-Xylulose 5-phosphate  (cytosol)
   Genes: ssil:SOLI23_06880 or efn:DENG_01267

2. 5-Dehydro-4-deoxy-D-glucuronate ketol-isomerase, EC 5.3.1.17
   5-Dehydro-4-deoxy-D-glucuronate <=> 2,5-Diketo-3-deoxy-D-gluconate  (cytosol)
   Genes: efi:OG1RF_10312

3. 2-Dehydro-3-deoxy-D-gluconate:NAD+ 5-oxidoreductase, EC 1.1.1.125, 1.1.1.127
   2-keto-3-deoxygluconate + NAD <=> 2,5-Diketo-3-deoxy-D-gluconate + NADH + H+  (cytosol)
   Genes: cate:C2869_03890

4. 2,5-dioxopentanoate:NADP+ 5-oxidoreductase, EC 1.2.1.26, 1.2.1.3
   2,5-Dioxopentanoate + H2O + NADP <=> NADPH + 2-Oxoglutarate + 2 H+  (cytosol)
   Genes: efl:EF62_0622

5. D-mannonate hydro-lyase, EC 4.2.1.8
   D-Mannonate => H2O + 2-keto-3-deoxygluconate  (cytosol)
   Genes: efl:EF62_0205

6. D-xylose aldose-ketose-isomerase, EC 5.3.1.5
   alpha-D-Xylose <=> D-Lyxulose  (cytosol)
   Genes: efl:EF62_0928

7. Xylulokinase, EC 2.7.1.17
   ATP + D-Lyxulose <=> ADP + H+ + D-Xylulose5-phosphate  (cytosol)
   Genes: efl:EF62_0929

8. L-ribulose-5-phosphate 4-epimerase, EC 5.1.3.4
   L-ribulose-5-phosphate <=> D-Xylulose5-phosphate  (cytosol)
   Genes: efi:OG1RF_10909

9. Atp:L-Xylulose 1-Phosphotransferase, EC 2.7.1.5
   L-Lyxulose + ATP <=> ADP + H+ + L-Xylulose 1-phosphate  (cytosol)
   Genes: efi:OG1RF_10319

10. L-Xylulose 1-Phosphate Glycolaldehyde-Lyase (Glycerone-Phosphate-Forming), EC 4.1.2.19
   L-Xylulose 1-phosphate <=> Glycolaldehyde + Glycerone-phosphate  (cytosol)
   Genes: efi:OG1RF_10321

11. D-xylose:NADP+ 1-oxidoreductase, EC 1.1.1.179
   beta-D-Xylose + NADP <=> D-Xylonolactone + NADPH + H+  (cytosol)
   Genes: pta:HPL003_12505 or pkb:B4V02_20495

12. 3-dehydro-L-gulonate-6-phosphate carboxy-lyase, EC 4.1.1.85
   3-keto-L-gulonate-6-phosphate + H+ => CO2 + L-Xylulose 5-phosphate  (cytosol)
   Genes: efa:EF1129

13. GALU, EC 2.7.7.9
   UTP + Glucose-1-phosphate <=> PPi + UDP-glucose  (cytosol)
   Genes: efa:EF1746

Genes: ssil:SOLI23_06880, efn:DENG_01267, efi:OG1RF_10321, efi:OG1RF_10312, efl:EF62_0622, cate:C2869_03890, efl:EF62_0205, efl:EF62_0928, efi:OG1RF_10319, pta:HPL003_12505, pkb:B4V02_20495, efa:EF1129, efa:EF1746, efl:EF62_0929, efi:OG1RF_10909